Nucleotide Salvage Pathway in an organism or community that the file does not name
Subsystem of SRR9220244.asm1 (Gibbons-Lab/2021_microbiome_course_data), a genome-scale metabolic model of an organism or community that the file does not name. It holds 150 reactions and 117 genes.
The model file names no subsystems; reactions are grouped by the subsystem or pathway that their identifiers have in BiGG, VMH, KEGG or MetaCyc, so a group may be only a fragment of its pathway.

- 2',3'-Cyclic UMP + H2O → 3 UMP + H+ in the periplasm. 2',3'-cyclic-nucleotide phosphodiesterase (UMP) (periplasm) (EC 3.1.4.16), encoded by k141_29_17.
- 3 UMP + H2O → Phosphate + Uridine in the periplasm. 3'-nucleotidase (UMP) (periplasm) (EC 3.1.3.6), encoded by k141_237_35 or k141_29_17.
- 2',3'-Cyclic CMP + H2O → 3 CMP + H+ in the periplasm. 2',3'-cyclic-nucleotide phosphodiesterase (CMP) (periplasm) (EC 3.1.4.16), encoded by k141_29_17.
- 3 CMP + H2O → Cytidine + Phosphate in the periplasm. 3'-nucleotidase (CMP) (periplasm) (EC 3.1.3.6), encoded by k141_237_35 or k141_29_17 or k141_64_90.
- 2',3'-Cyclic AMP + H2O → 3 AMP + H+ in the periplasm. 2',3'-cyclic-nucleotide phosphodiesterase (AMP) (periplasm) (EC 3.1.4.16), encoded by k141_29_17.
- 3 AMP + H2O → Adenosine + Phosphate in the periplasm. 3'-nucleotidase (AMP) (periplasm) (EC 3.1.3.6), encoded by k141_237_35 or k141_29_17 or k141_64_90.
- 2',3'-Cyclic GMP + H2O → Guanosine 3 phosphate + H+ in the periplasm. 2',3'-cyclic-nucleotide phosphodiesterase (GMP) (periplasm) (EC 3.1.4.16), encoded by k141_29_17.
- Guanosine 3 phosphate + H2O → Guanosine + Phosphate in the periplasm. 3'-nucleotidase (GMP) (periplasm) (EC 3.1.3.6), encoded by k141_237_35 or k141_29_17.
- AMP + ATP ⇌ 2 ADP in the cytosol. Adenylate kinase (EC 2.7.4.3), encoded by k141_241_6.
- AMP + GTP ⇌ ADP + GDP in the cytosol. Adentylate kinase (GTP) (EC 2.7.4.10, 2.7.4.4), encoded by k141_241_6.
- ATP → CAMP + Diphosphate in the cytosol. Adenylate cyclase (EC 4.6.1.1), encoded by k141_236_19 or k141_89_39.
- CAMP + H2O → AMP + H+ in the cytosol. 3',5'-cyclic-nucleotide phosphodiesterase (EC 3.1.4.17, 3.1.4.53), encoded by k141_146_21 or k141_60_44.
- AMP + H2O → Adenine + Alpha-D-Ribose 5-phosphate in the cytosol. AMP nucleosidase (EC 3.2.2.4), encoded by k141_147_25.
- Adenine + H2O + H+ → Hypoxanthine + Ammonium in the cytosol. Adenine deaminase (EC 3.5.4.2), encoded by k141_236_23.
- H2O + Hypoxanthine + NAD+ → H+ + NADH + Xanthine in the cytosol. Hypoxanthine dehydrogenase (EC 1.17.1.4), encoded by k141_251_5 or k141_251_6 or k141_251_7 or (k141_251_5 and k141_251_6) or (k141_251_5 and k141_251_7) or (k141_251_5 and k141_251_6 and k141_251_7).
- Phosphate + Xanthosine ⇌ Alpha-D-Ribose 1-phosphate + Xanthine in the cytosol. Purine-nucleoside phosphorylase (Xanthosine) (EC 2.4.2.-, 2.4.2.1), encoded by k141_153_28 or k141_258_4.
- Adenosine + Phosphate ⇌ Adenine + Alpha-D-Ribose 1-phosphate in the cytosol. Purine-nucleoside phosphorylase (Adenosine) (EC 2.4.2.1), encoded by k141_153_28 or k141_258_4.
- Adenine + 5-Phospho-alpha-D-ribose 1-diphosphate → AMP + Diphosphate in the cytosol. Adenine phosphoribosyltransferase (EC 2.4.2.7, 2.4.2.8), encoded by k141_241_11 or k141_245_12.
- Deoxyadenosine + Phosphate ⇌ 2-Deoxy-D-ribose 1-phosphate + Adenine in the cytosol. Purine-nucleoside phosphorylase (Deoxyadenosine) (EC 2.4.2.1), encoded by k141_153_28 or k141_258_4.
- Deoxyuridine + Phosphate ⇌ 2-Deoxy-D-ribose 1-phosphate + Uracil in the cytosol. Deoxyuridine phosphorylase (EC 2.4.2.1, 2.4.2.2, 2.4.2.3, 2.4.2.4), encoded by k141_153_28 or k141_153_30 or k141_258_4 or k141_89_72.
- Deoxyguanosine + Phosphate ⇌ 2-Deoxy-D-ribose 1-phosphate + Guanine in the cytosol. Purine-nucleoside phosphorylase (Deoxyguanosine) (EC 2.4.2.1, 2.4.2.4), encoded by k141_153_28 or k141_258_4.
- Deoxyinosine + Phosphate ⇌ 2-Deoxy-D-ribose 1-phosphate + Hypoxanthine in the cytosol. Purine-nucleoside phosphorylase (Deoxyinosine) (EC 2.4.2.1, 2.4.2.4), encoded by k141_153_28 or k141_258_4.
- Phosphate + Thymidine ⇌ 2-Deoxy-D-ribose 1-phosphate + Thymine in the cytosol. Thymidine phosphorylase (EC 2.4.2.2, 2.4.2.4), encoded by k141_153_30 or k141_258_4.
- Hypoxanthine + 5-Phospho-alpha-D-ribose 1-diphosphate → IMP + Diphosphate in the cytosol. Hypoxanthine phosphoribosyltransferase (Hypoxanthine) (EC 2.4.2.8), encoded by k141_245_12 or k141_34_23.
- H2O + IMP → Inosine + Phosphate in the cytosol. 5'-nucleotidase (IMP) (EC 3.1.3.5, 3.1.3.99), encoded by k141_182_56 or k141_199_3 or k141_3_46 or k141_64_90.
- H2O + Inosine → Hypoxanthine + D-Ribose in the cytosol. Inosine hydrolase (EC 3.2.2.1, 3.2.2.2, 3.2.2.8), encoded by k141_207_30 or k141_260_15 or k141_277_81.
- Inosine + Phosphate ⇌ Hypoxanthine + Alpha-D-Ribose 1-phosphate in the cytosol. Purine-nucleoside phosphorylase (Inosine) (EC 2.4.2.1, 2.4.2.15), encoded by k141_153_28 or k141_258_4.
- Guanosine + Phosphate ⇌ Guanine + Alpha-D-Ribose 1-phosphate in the cytosol. Purine-nucleoside phosphorylase (Guanosine) (EC 2.4.2.1, 2.4.2.15), encoded by k141_153_28 or k141_258_4.
- Guanine + H2O + H+ → Ammonium + Xanthine in the cytosol. Guanine deaminase (EC 3.5.4.3), encoded by k141_268_40.
- H2O + NAD+ + Xanthine → H+ + NADH + Urate in the cytosol. Xanthine dehydrogenase (EC 1.17.1.4), encoded by k141_251_6 or k141_251_7 or (k141_251_5 and k141_251_6) or (k141_251_5 and k141_251_7) or (k141_251_5 and k141_251_6 and k141_251_7).
- 5-Phospho-alpha-D-ribose 1-diphosphate + Xanthine → Diphosphate + Xanthosine 5'-phosphate in the cytosol. Xanthine phosphoribosyltransferase (EC 2.4.2.22, 2.4.2.8), encoded by k141_245_12 or k141_34_23.
- H2O + Xanthosine 5'-phosphate → Phosphate + Xanthosine in the cytosol. 5'-nucleotidase (XMP) (EC 3.1.3.5), encoded by k141_199_3 or k141_29_17 or k141_3_46 or k141_64_90.
- H2O + Xanthosine → D-Ribose + Xanthine in the cytosol. Xanthosine hydrolase (EC 3.2.2.1), encoded by k141_260_15 or k141_277_81.
- Guanine + 5-Phospho-alpha-D-ribose 1-diphosphate → GMP + Diphosphate in the cytosol. Guanine phosphoribosyltransferase (EC 2.4.2.22, 2.4.2.7, 2.4.2.8), encoded by k141_241_11 or k141_245_12 or k141_34_23.
- ATP + GMP ⇌ ADP + GDP in the cytosol. Guanylate kinase (GMP:ATP) (EC 2.7.4.8), encoded by k141_273_17.
- GMP + H2O → Guanosine + Phosphate in the cytosol. 5'-nucleotidase (GMP) (EC 3.1.3.5), encoded by k141_182_56 or k141_199_3 or k141_260_29 or k141_29_17 or k141_3_46 or k141_58_3 or k141_64_90.
- ATP + Guanosine → ADP + GMP + H+ in the cytosol. Guanosine kinase (EC 2.7.1.73), encoded by k141_241_3.
- Phosphate + Uridine ⇌ Alpha-D-Ribose 1-phosphate + Uracil in the cytosol. Pyrimidine-nucleoside phosphorylase (uracil) (EC 2.4.2.2, 2.4.2.3), encoded by k141_153_30 or k141_89_72.
- 5,6-dihydrouracil + NAD+ ⇌ H+ + NADH + Uracil in the cytosol. Dihydrouracil dehydrogenase (NAD) (EC 1.3.1.1), encoded by k141_207_13 or k141_207_14 or (k141_207_13 and k141_207_14).
- H+ + NADH + O2 + Uracil → NAD+ + Ureidoacrylate peracid in the cytosol. Pyrimidine oxygenase, encoded by k141_233_128 or (k141_233_123 and k141_233_128).
- H2O + Ureidoacrylate peracid → Carbamate + H+ + Peroxyaminoacrylate in the cytosol. Peroxyureidoacrylate hydrolase (EC 3.5.1.110), encoded by k141_233_124.
- Carbamate + 2 H+ → CO2 + Ammonium in the cytosol. Carbamate deaminase (EC 3.5.1.110, 4.2.1.104), spontaneous (no gene).
- NADH + Peroxyaminoacrylate → 3-Aminoacrylate + H2O + NAD+ in the cytosol. Peroxyaminoacrylate reductase, encoded by k141_233_125.
- 3-Aminoacrylate + H2O + H+ → Malonate semialdehyde + Ammonium in the cytosol. 3-aminoacrylate hydrolase (EC 3.5.1.-), encoded by k141_233_126.
- 5-Phospho-alpha-D-ribose 1-diphosphate + Uracil → Diphosphate + UMP in the cytosol. Uracil phosphoribosyltransferase (EC 2.4.2.9), encoded by k141_132_41.
- H2O + UMP → Phosphate + Uridine in the cytosol. 5'-nucleotidase (UMP) (EC 3.1.3.5), encoded by k141_153_39 or k141_199_3 or k141_260_29 or k141_29_17 or k141_3_46 or k141_64_90.
- ATP + Uridine → ADP + H+ + UMP in the cytosol. Uridine kinase  ATPUridine (EC 2.7.1.213, 2.7.1.48), encoded by k141_192_25.
- ATP + UMP ⇌ ADP + UDP in the cytosol. UMP kinase (EC 2.7.4.14, 2.7.4.22, 2.7.4.4), encoded by k141_22_2 or k141_245_3 or k141_40_36 or (k141_22_2 and k141_40_36).
- GTP + Uridine → GDP + H+ + UMP in the cytosol. Uridine kinase (GTP:Uridine) (EC 2.7.1.48), encoded by k141_192_25.
- ATP + Inosine → ADP + H+ + IMP in the cytosol. Insosine kinase (EC 2.7.1.73), encoded by k141_241_3.
- 2 ATP + H+ → P1,P4-Bis(5'-adenosyl) tetraphosphate + Diphosphate in the cytosol. Ap4A synthetase (EC 2.7.7), encoded by k141_108_35 or k141_39_71.
- P1,P4-Bis(5'-adenosyl) tetraphosphate + H2O → 2 ADP + 2 H+ in the cytosol. Ap4A hydrolase (EC 3.6.1.41), encoded by k141_277_60.
- ATP + H2O + H+ → ITP + Ammonium in the cytosol. ATP amine hydrolysis (spontaneous) (EC 3.5.4.17, 3.5.4.18), spontaneous (no gene).
- AMP + ITP ⇌ ADP + IDP in the cytosol. Adentylate kinase (ITP), encoded by k141_241_6.
- H2O + ITP → H+ + IDP + Phosphate in the cytosol. Nucleoside-triphosphatase (ITP) (EC 3.6.1.5), encoded by k141_153_17 or k141_39_40.
- H2O + ITP → H+ + IMP + Diphosphate in the cytosol. Nucleoside triphosphate pyrophosphorylase (itp) (EC 3.6.1.-, 3.6.1.8, 3.6.1.9), encoded by k141_23_19 or k141_257_95.
- Cytosine + H2O + H+ → Ammonium + Uracil in the cytosol. Cytosine deaminase (EC 3.5.4.1), encoded by k141_268_40.
- ATP + CMP ⇌ ADP + CDP in the cytosol. Cytidylate kinase (CMP) (EC 2.7.4.14, 2.7.4.25), encoded by k141_22_2 or k141_245_3.
- CDP + H2O → CMP + H+ + Phosphate in the cytosol. CDP phosphohydrolase (EC 3.6.1.5, 3.6.1.6), encoded by k141_273_49.
- ATP + CDP ⇌ ADP + CTP in the cytosol. Nucleoside-diphosphate kinase (ATP:CDP) (EC 2.7.4.6), encoded by k141_132_65 or k141_241_6 or k141_243_20.
- CTP + H2O → CDP + H+ + Phosphate in the cytosol. Nucleoside-triphosphatase (CTP) (EC 3.6.1.15, 3.6.1.5), encoded by k141_273_23 or k141_39_40.
- CDP + H+ + Phosphoenolpyruvate → CTP + Pyruvate in the cytosol. Pyruvate kinase(4) (EC 2.7.1.40), encoded by k141_243_20 or k141_90_163.
- CTP + H2O → CMP + H+ + Diphosphate in the cytosol. Nucleoside triphosphate pyrophosphorylase (ctp) (EC 3.6.1.65, 3.6.1.8, 3.6.1.9), encoded by k141_257_95 or k141_90_68.
- CTP + Reduced thioredoxin → DCTP + H2O + Oxidized thioredoxin in the cytosol. Ribonucleoside triphosphate reductase  CTP (EC 1.17.4.2), encoded by k141_227_13 or k141_89_16.
- DCTP + H2O + H+ → DUTP + Ammonium in the cytosol. DCTP deaminase (EC 3.5.4.13), encoded by k141_192_26.
- DUTP + H2O → DUMP + H+ + Diphosphate in the cytosol. DUTP diphosphatase (EC 3.6.1.-, 3.6.1.23, 3.6.1.9), encoded by k141_130_66 or k141_257_95 or k141_273_26.
- DUMP + H2O → Deoxyuridine + Phosphate in the cytosol. 5'-nucleotidase (dUMP) (EC 3.1.3.5, 3.1.3.89), encoded by k141_130_104 or k141_153_39 or k141_29_17 or k141_58_3 or k141_64_90.
- ATP + Deoxyuridine → ADP + DUMP + H+ in the cytosol. Deoxyuridine kinase (ATP:Deoxyuridine) (EC 2.7.1.145, 2.7.1.21), encoded by k141_61_1.
- DUMP + 5,10-Methylenetetrahydrofolate → 7,8-Dihydrofolate + DTMP in the cytosol. Thymidylate synthase (EC 2.1.1.45), encoded by k141_257_47.
- ATP + DTMP ⇌ ADP + DTDP in the cytosol. DTMP kinase (EC 2.7.4.12, 2.7.4.13, 2.7.4.9), encoded by k141_233_47.
- ATP + DTDP ⇌ ADP + DTTP in the cytosol. Nucleoside-diphosphate kinase (ATP:dTDP) (EC 2.7.4.6), encoded by k141_132_65 or k141_241_6.
- DTTP + H2O → DTMP + H+ + Diphosphate in the cytosol. Nucleoside triphosphate pyrophosphorylase (dttp) (EC 3.6.1.19, 3.6.1.9), encoded by k141_130_66 or k141_143_27 or k141_257_95.
- DTMP + H2O → Phosphate + Thymidine in the cytosol. 5'-nucleotidase (dTMP) (EC 3.1.3.35, 3.1.3.5, 3.1.3.89), encoded by k141_130_104 or k141_153_39 or k141_29_17 or k141_3_46 or k141_58_3 or k141_64_90.
- ATP + Thymidine → ADP + DTMP + H+ in the cytosol. Thymidine kinase (ATP:thymidine) (EC 2.7.1.145, 2.7.1.21), encoded by k141_61_1.
- DTDP + H+ + Phosphoenolpyruvate → DTTP + Pyruvate in the cytosol. RE2954, encoded by k141_90_163.
- ATP + DUMP ⇌ ADP + DUDP in the cytosol. Uridylate kinase (dUMP) (EC 2.7.4.13, 2.7.4.4, 2.7.4.9), encoded by k141_22_2 or k141_233_47 or k141_40_36.
- ATP + DUDP ⇌ ADP + DUTP in the cytosol. Nucleoside-diphosphate kinase (ATP:dUDP) (EC 2.7.4.6), encoded by k141_132_65 or k141_241_6.
- ATP + DCDP ⇌ ADP + DCTP in the cytosol. Nucleoside-diphosphate kinase (ATP:dCDP) (EC 2.7.4.6), encoded by k141_132_65 or k141_241_6.
- DCTP + H2O → DCMP + H+ + Diphosphate in the cytosol. Nucleoside triphosphate pyrophosphorylase (dctp) (EC 3.6.1.12, 3.6.1.65, 3.6.1.9), encoded by k141_130_66 or k141_257_95 or k141_90_68.
- ATP + DCMP ⇌ ADP + DCDP in the cytosol. Cytidylate kinase (dCMP) (EC 2.7.4.13, 2.7.4.14, 2.7.4.25), encoded by k141_22_2.
- DCMP + H2O → Deoxycytidine + Phosphate in the cytosol. 5'-nucleotidase (dCMP) (EC 3.1.3.5, 3.1.3.89), encoded by k141_130_104 or k141_29_17 or k141_3_46 or k141_58_3 or k141_64_90.
- Deoxycytidine + H2O + H+ → Deoxyuridine + Ammonium in the cytosol. Deoxycytidine deaminase (EC 3.5.4.5), encoded by k141_207_10.
- CTP + Flavodoxin (reduced) - obsolete → DCTP + Flavodoxin (oxidized) - obsolete + H2O in the cytosol. Ribonucleoside-triphosphate reductase (CTP) (flavodoxin), encoded by (k141_108_30 and k141_227_13) or (k141_227_13 and k141_260_38) or (k141_108_30 and k141_227_13 and k141_227_14 and k141_3_26) or (k141_227_13 and k141_227_14 and k141_260_38 and k141_3_26).
- CDP + Reduced thioredoxin → DCDP + H2O + Oxidized thioredoxin in the cytosol. Ribonucleoside-diphosphate reductase (CDP) (EC 1.17.4.1), encoded by k141_268_63 or k141_89_16 or (k141_130_47 and k141_130_48) or (k141_130_47 and k141_200_16) or (k141_130_47 and k141_268_63) or (k141_130_47 and k141_89_16) or (k141_64_20 and k141_64_21) or (k141_130_47 and k141_130_48 and k141_268_63) or (k141_130_47 and k141_130_48 and k141_89_16) or (k141_64_19 and k141_64_20 and k141_64_21).
- CDP + Glutaredoxin (reduced) → DCDP + Glutaredoxin (oxidized) + H2O in the cytosol. Ribonucleoside-diphosphate reductase (CDP) (glutaredoxin), encoded by k141_243_41 or (k141_197_27 and k141_64_20 and k141_64_21) or (k141_233_82 and k141_64_20 and k141_64_21) or (k141_243_41 and k141_64_20 and k141_64_21) or (k141_273_53 and k141_64_20 and k141_64_21).
- 2 GTP → Cyclic diguanosine monophosphate + 2 Diphosphate in the cytosol. Diguanylate cyclase, encoded by k141_159_5 or k141_192_23 or k141_204_13 or k141_204_33 or k141_204_5 or k141_204_6 or k141_232_2 or k141_237_37 or k141_254_32 or k141_254_84 or k141_90_101 or k141_90_93 or k141_90_94.
- GTP + 2 H2O → GMP + 2 H+ + 2 Phosphate in the cytosol. GTP diphosphohydrolase (EC 3.6.1.5), encoded by k141_273_15.
- GTP + H2O + H+ → Ammonium + XTP in the cytosol. GTP amine hydrolysis (spontaneous), spontaneous (no gene).
- H2O + XTP → H+ + Diphosphate + Xanthosine 5'-phosphate in the cytosol. Nucleoside triphosphate pyrophosphorylase (xtp) (EC 3.6.1.-, 3.6.1.66), encoded by k141_23_19 or k141_257_95.
- GTP → 3',5'-Cyclic GMP + Diphosphate in the cytosol. Guanylate cyclase (EC 4.6.1.1, 4.6.1.2), encoded by k141_232_2 or k141_254_32 or k141_254_84 or k141_67_67.
- 3',5'-Cyclic GMP + H2O → GMP + H+ in the cytosol. 3',5'-cyclic-nucleotide phosphodiesterase (EC 3.1.4.17, 3.1.4.35), encoded by k141_146_21 or k141_185_1 or k141_192_23 or k141_254_32.
- 5-Phosphoguanylyl(3->5)guanosine + H2O → 2 GMP + H+ in the cytosol. Linear diguanylate phosphodiesterase, encoded by k141_254_32.
- GDP + H2O → GMP + H+ + Phosphate in the cytosol. Nucleoside diphosphatase  GDP (EC 3.6.1.42, 3.6.1.5, 3.6.1.6), encoded by k141_233_10 or k141_273_49.
- H2O + UDP → H+ + Phosphate + UMP in the cytosol. Nucleoside diphosphatase  UDP (EC 3.1.3.2, 3.6.1.5, 3.6.1.6, 3.6.1.9), encoded by k141_273_49.
- ATP + GDP ⇌ ADP + GTP in the cytosol. Nucleoside-diphosphate kinase (ATP:GDP) (EC 2.7.4.6), encoded by k141_132_65 or k141_241_6 or k141_243_20.
- ATP + UDP ⇌ ADP + UTP in the cytosol. Nucleoside-diphosphate kinase (ATP:UDP) (EC 2.7.4.6), encoded by k141_132_65 or k141_241_6.
- H2O + UTP → H+ + Diphosphate + UMP in the cytosol. Nucleoside triphosphate pyrophosphorylase (utp) (EC 3.6.1.8, 3.6.1.9), encoded by k141_143_27 or k141_257_95.
- Reduced thioredoxin + UTP → DUTP + H2O + Oxidized thioredoxin in the cytosol. Ribonucleoside triphosphate reductase  UTP (EC 1.17.4.2), encoded by k141_227_13 or k141_89_16.
- Flavodoxin (reduced) - obsolete + UTP → DUTP + Flavodoxin (oxidized) - obsolete + H2O in the cytosol. Ribonucleoside-triphosphate reductase (UTP) (flavodoxin), encoded by (k141_108_30 and k141_227_13) or (k141_227_13 and k141_260_38) or (k141_108_30 and k141_227_13 and k141_227_14 and k141_3_26) or (k141_227_13 and k141_227_14 and k141_260_38 and k141_3_26).
- ATP + H+ + Nicotinate D-ribonucleotide ⇌ Deamino-NAD+ + Diphosphate in the cytosol. Nicotinate-nucleotide adenylyltransferase (EC 2.7.7.1, 2.7.7.18), encoded by k141_260_10.
- H2O + Xanthosine 5'-phosphate → Phosphate + Xanthosine in the periplasm. 5'-nucleotidase (XMP) (EC 3.1.3.5), encoded by k141_199_3 or k141_72_17.
- H2O + IMP → Inosine + Phosphate in the periplasm. 5'-nucleotidase (IMP) (EC 3.1.3.5, 3.1.3.99), encoded by k141_199_3 or k141_72_17.
- DIMP C10H12N4O7P + H2O → Deoxyinosine + Phosphate in the periplasm. 5'-nucleotidase (dIMP) (periplasm), encoded by k141_199_3 or k141_72_17.
- DUMP + H2O → Deoxyuridine + Phosphate in the periplasm. 5'-nucleotidase (dUMP) (EC 3.1.3.5, 3.1.3.89), encoded by k141_199_3 or k141_72_17.
- H2O + UMP → Phosphate + Uridine in the periplasm. 5'-nucleotidase (UMP) (EC 3.1.3.5), encoded by k141_199_3 or k141_237_35 or k141_72_17.
- DCMP + H2O → Deoxycytidine + Phosphate in the periplasm. 5'-nucleotidase (dCMP) (EC 3.1.3.5, 3.1.3.89), encoded by k141_199_3 or k141_72_17.
- CMP + H2O → Cytidine + Phosphate in the cytosol. 5'-nucleotidase (CMP) (EC 3.1.3.5, 3.1.3.91), encoded by k141_199_3 or k141_260_29 or k141_29_17 or k141_3_46 or k141_64_90.
- Cytidine + H2O + H+ → Ammonium + Uridine in the cytosol. Cytidine deaminase (EC 3.5.4.5), encoded by k141_207_10.
- ATP + Cytidine → ADP + CMP + H+ in the cytosol. ATP:cytidine 5'-phosphotransferase (EC 2.7.1.213, 2.7.1.48), encoded by k141_192_25.
- Cytidine + GTP → CMP + GDP + H+ in the cytosol. Cytidine kinase (GTP) (EC 2.7.1.213, 2.7.1.48), encoded by k141_192_25.
- CMP + H2O → Cytidine + Phosphate in the periplasm. 5'-nucleotidase (CMP) (EC 3.1.3.5, 3.1.3.91), encoded by k141_199_3 or k141_237_35 or k141_72_17.
- DTMP + H2O → Phosphate + Thymidine in the periplasm. 5'-nucleotidase (dTMP) (EC 3.1.3.35, 3.1.3.5, 3.1.3.89), encoded by k141_199_3 or k141_72_17.
- DAMP + H2O → Deoxyadenosine + Phosphate in the periplasm. 5'-nucleotidase (dAMP) (EC 3.1.3.5, 3.1.3.89), encoded by k141_199_3 or k141_72_17.
- AMP + H2O → Adenosine + Phosphate in the cytosol. 5'-nucleotidase (AMP) (EC 3.1.3.5), encoded by k141_182_56 or k141_199_3 or k141_260_29 or k141_29_17 or k141_3_46 or k141_58_3 or k141_64_90.
- Adenosine + H2O + H+ → Inosine + Ammonium in the cytosol. Adenosine deaminase (EC 3.5.4.4), encoded by k141_243_74 or k141_268_40.
- Adenosine + ATP → ADP + AMP + H+ in the cytosol. Adenosine kinase (EC 2.7.1.20, 2.7.1.74), encoded by k141_241_6 or k141_90_80.
- AMP + H2O → Adenosine + Phosphate in the periplasm. 5'-nucleotidase (AMP) (EC 3.1.3.5), encoded by k141_199_3 or k141_237_35 or k141_72_17.
- DGMP + H2O → Deoxyguanosine + Phosphate in the periplasm. 5'-nucleotidase (dGMP) (EC 3.1.3.5, 3.1.3.89), encoded by k141_199_3 or k141_72_17.
- GMP + H2O → Guanosine + Phosphate in the periplasm. 5'-nucleotidase (GMP) (EC 3.1.3.5), encoded by k141_199_3 or k141_237_35 or k141_72_17.
- GTP + H2O → GDP + H+ + Phosphate in the cytosol. Nucleoside-triphosphatase (GTP) (EC 3.6.1.15, 3.6.1.5, 3.6.5.1, 3.6.5.2, 3.6.5.3, 3.6.5.4, 3.6.5.5, 3.6.5.6), encoded by k141_108_6 or k141_145_16 or k141_182_2 or k141_238_10 or k141_269_3 or k141_39_31 or k141_39_40 or k141_64_67 or (k141_182_1 and k141_182_2 and k141_23_19).
- GTP + H2O → GDP + H+ + Phosphate in the periplasm. Nucleoside-triphosphatase (GTP) (periplasm) (EC 3.6.1.15, 3.6.1.5, 3.6.5.1, 3.6.5.2, 3.6.5.3, 3.6.5.4, 3.6.5.5, 3.6.5.6), encoded by k141_233_146.
- GTP + H2O → GMP + H+ + Diphosphate in the cytosol. Nucleoside triphosphate pyrophosphorylase (gtp) (EC 3.6.1.-, 3.6.1.8, 3.6.1.9), encoded by k141_257_95 or k141_277_13 or (k141_64_20 and k141_64_21).
- ATP + H2O → AMP + H+ + Diphosphate in the cytosol. Nucleoside triphosphate pyrophosphorylase (atp) (EC 3.6.1.8, 3.6.1.9), encoded by k141_257_95 or k141_41_4.
- GTP + H2O → Guanosine + Inorganic triphosphate in the cytosol. Nucleoside triphosphate tripolyhydrolase, encoded by k141_40_27.
- H+ + Phosphoenolpyruvate + UDP → Pyruvate + UTP in the cytosol. Pyruvate kinase(2) (EC 2.7.1.40), encoded by k141_243_20 or k141_90_163.
- GDP + H+ + Phosphoenolpyruvate → GTP + Pyruvate in the cytosol. Pyruvate kinase(3) (EC 2.7.1.40), encoded by k141_243_20 or k141_90_163.
- ADP + Reduced thioredoxin → DADP + H2O + Oxidized thioredoxin in the cytosol. Ribonucleoside-diphosphate reductase (ADP) (EC 1.17.4.1), encoded by k141_268_63 or k141_89_16 or (k141_130_47 and k141_130_48) or (k141_130_47 and k141_200_16) or (k141_130_47 and k141_268_63) or (k141_130_47 and k141_89_16) or (k141_64_20 and k141_64_21) or (k141_130_47 and k141_130_48 and k141_268_63) or (k141_130_47 and k141_130_48 and k141_89_16) or (k141_64_19 and k141_64_20 and k141_64_21).
- ATP + DAMP ⇌ ADP + DADP in the cytosol. Deoxyadenylate kinase (EC 2.7.4.11, 2.7.4.13, 2.7.4.3), encoded by k141_241_6.
- ATP + DADP ⇌ ADP + DATP in the cytosol. Nucleoside-diphosphate kinase (ATP:dADP) (EC 2.7.4.6), encoded by k141_132_65 or k141_241_6.
- DATP + H2O + H+ → DITP(4-) + Ammonium in the cytosol. DATP amine hydrolysis (spontaneous), spontaneous (no gene).
- DITP(4-) + H2O → DIDP; 2'-deoxyinosine-5'-diphosphate(3-) + H+ + Phosphate in the cytosol. Nucleoside-triphosphatase (dITP), encoded by k141_153_17 or k141_23_19.
- DITP(4-) + H2O → DIMP C10H12N4O7P + H+ + Diphosphate in the cytosol. Nucleoside triphosphate pyrophosphorylase (ditp) (EC 3.6.1.-, 3.6.1.66), encoded by k141_23_19 or k141_257_95.
- DIMP C10H12N4O7P + H2O → Deoxyinosine + Phosphate in the cytosol. 5'-nucleotidase (dIMP), encoded by k141_130_104 or k141_182_56 or k141_58_3 or k141_64_90.
- DATP + H2O → DAMP + H+ + Diphosphate in the cytosol. Nucleoside triphosphate pyrophosphorylase (datp) (EC 3.6.1.19, 3.6.1.9), encoded by k141_257_95 or k141_90_174.
- DAMP + H2O → Deoxyadenosine + Phosphate in the cytosol. 5'-nucleotidase (dAMP) (EC 3.1.3.5, 3.1.3.89), encoded by k141_130_104 or k141_29_17 or k141_3_46 or k141_58_3 or k141_64_90.
- Deoxyadenosine + H2O + H+ → Deoxyinosine + Ammonium in the cytosol. Deoxyadenosine deaminase (EC 3.5.4.4), encoded by k141_243_74 or k141_268_40.
- ADP + Glutaredoxin (reduced) → DADP + Glutaredoxin (oxidized) + H2O in the cytosol. Ribonucleoside-diphosphate reductase (ADP) (glutaredoxin), encoded by k141_243_41 or (k141_197_27 and k141_64_20 and k141_64_21) or (k141_233_82 and k141_64_20 and k141_64_21) or (k141_243_41 and k141_64_20 and k141_64_21) or (k141_273_53 and k141_64_20 and k141_64_21).
- GDP + Reduced thioredoxin → DGDP + H2O + Oxidized thioredoxin in the cytosol. Ribonucleoside-diphosphate reductase (GDP) (EC 1.17.4.1), encoded by k141_268_63 or k141_89_16 or (k141_130_47 and k141_130_48) or (k141_130_47 and k141_200_16) or (k141_130_47 and k141_268_63) or (k141_130_47 and k141_89_16) or (k141_64_20 and k141_64_21) or (k141_130_47 and k141_130_48 and k141_268_63) or (k141_130_47 and k141_130_48 and k141_89_16) or (k141_64_19 and k141_64_20 and k141_64_21).
- ATP + DGMP ⇌ ADP + DGDP in the cytosol. Deoxyguanylate kinase (dGMP:ATP) (EC 2.7.4.12, 2.7.4.13, 2.7.4.8), encoded by k141_273_17.
- ATP + DGDP ⇌ ADP + DGTP in the cytosol. Nucleoside-diphosphate kinase (ATP:dGDP) (EC 2.7.4.6), encoded by k141_132_65 or k141_241_6.
- DGTP + H2O → DGMP + H+ + Diphosphate in the cytosol. Nucleoside triphosphate pyrophosphorylase (dgtp) (EC 3.6.1.-, 3.6.1.19, 3.6.1.9), encoded by k141_257_95 or k141_277_13.
- DGMP + H2O → Deoxyguanosine + Phosphate in the cytosol. 5'-nucleotidase (dGMP) (EC 3.1.3.5, 3.1.3.89), encoded by k141_130_104 or k141_182_56 or k141_29_17 or k141_3_46 or k141_58_3 or k141_64_90.
- DGTP + H2O → Deoxyguanosine + Inorganic triphosphate in the cytosol. Nucleoside triphosphate tripolyhydrolase (EC 3.1.5.1), encoded by k141_40_27.
- GDP + Glutaredoxin (reduced) → DGDP + Glutaredoxin (oxidized) + H2O in the cytosol. Ribonucleoside-diphosphate reductase (GDP) (glutaredoxin), encoded by k141_243_41 or (k141_197_27 and k141_64_20 and k141_64_21) or (k141_233_82 and k141_64_20 and k141_64_21) or (k141_243_41 and k141_64_20 and k141_64_21) or (k141_273_53 and k141_64_20 and k141_64_21).
- Reduced thioredoxin + UDP → DUDP + H2O + Oxidized thioredoxin in the cytosol. Ribonucleoside-diphosphate reductase (UDP) (EC 1.17.4.1), encoded by k141_257_95 or k141_268_63 or k141_89_16 or (k141_130_47 and k141_130_48) or (k141_130_47 and k141_200_16) or (k141_130_47 and k141_268_63) or (k141_130_47 and k141_89_16) or (k141_64_20 and k141_64_21) or (k141_130_47 and k141_130_48 and k141_268_63) or (k141_130_47 and k141_130_48 and k141_89_16) or (k141_64_19 and k141_64_20 and k141_64_21).
- Glutaredoxin (reduced) + UDP → DUDP + Glutaredoxin (oxidized) + H2O in the cytosol. Ribonucleoside-diphosphate reductase (UDP) (glutaredoxin), encoded by k141_243_41 or (k141_197_27 and k141_64_20 and k141_64_21) or (k141_233_82 and k141_64_20 and k141_64_21) or (k141_243_41 and k141_64_20 and k141_64_21) or (k141_273_53 and k141_64_20 and k141_64_21).
- ATP + Reduced thioredoxin → DATP + H2O + Oxidized thioredoxin in the cytosol. Ribonucleoside triphosphate reductase  ATP (EC 1.17.4.2), encoded by k141_227_13 or k141_89_16.
- ATP + Flavodoxin (reduced) - obsolete → DATP + Flavodoxin (oxidized) - obsolete + H2O in the cytosol. Ribonucleoside-triphosphate reductase (ATP) (flavodoxin), encoded by (k141_108_30 and k141_227_13) or (k141_227_13 and k141_260_38) or (k141_108_30 and k141_227_13 and k141_227_14 and k141_3_26) or (k141_227_13 and k141_227_14 and k141_260_38 and k141_3_26).
- GTP + Reduced thioredoxin → DGTP + H2O + Oxidized thioredoxin in the cytosol. Ribonucleoside triphosphate reductase  GTP (EC 1.17.4.2), encoded by k141_227_13 or k141_89_16.
- Flavodoxin (reduced) - obsolete + GTP → DGTP + Flavodoxin (oxidized) - obsolete + H2O in the cytosol. Ribonucleoside-triphosphate reductase (GTP) (flavodoxin), encoded by (k141_108_30 and k141_227_13) or (k141_227_13 and k141_260_38) or (k141_108_30 and k141_227_13 and k141_227_14 and k141_3_26) or (k141_227_13 and k141_227_14 and k141_260_38 and k141_3_26).